Pathway: Lysosome - Streptococcus suis ST3 (serotype 3)
KEGG pathway sst04142
Organism: Streptococcus suis ST3 (serotype 3) (Prokaryotes > Bacteria > Bacilli > Streptococcus)
Projected from a reference pathway through KEGG orthologs, so not all of it need apply to this organism.
Class: Cellular Processes > Transport and catabolism

[Genes]
  uidA (SSUST3_1183): beta-glucuronidase [K01195; EC 3.2.1.31]
  SSUST3_0785: LPXTG-motif cell wall anchor domain protein [K12373; EC 3.2.1.52]
